AUG15_reduced_model_CF_WT_P4_Bio141 (LewisLabUCSD/iCHO3K): TRANSPORT, MITOCHONDRIAL (part 2 of 2)
Organism: an organism or community that the file does not name
289 reactions and 68 genes.

143. citrate transport, mitochondrial
   citrate [cytosol] + phosphoenolpyruvate [mitochondrion] <-> citrate [mitochondrion] + phosphoenolpyruvate [cytosol]
   Genes: Slc25a1

144. Citrate/succinate carrier, mitochondrial
   succinate [mitochondrion] + citrate [cytosol] <-> succinate [cytosol] + citrate [mitochondrion]
   Genes: Slc25a1

145. Isocitrate/citrate carrier, mitochondrial
   citrate [cytosol] + isocitrate [mitochondrion] <-> citrate [mitochondrion] + isocitrate [cytosol]
   Genes: Slc25a1

146. Mitochondrial Carrier (MC) TCDB:2.A.29.7.2
   citrate [mitochondrion] + oxalate [cytosol] <-> citrate [cytosol] + oxalate [mitochondrion]
   Genes: Slc25a1

147. HMR 4964
   H+ [cytosol] + citrate [cytosol] + (s)-malate(2-) [mitochondrion] -> H+ [mitochondrion] + citrate [mitochondrion] + (s)-malate(2-) [cytosol]
   Genes: Slc25a1

148. Malate:sulfite antiport, mitochondrial
   sulfite [mitochondrion] + (s)-malate(2-) [cytosol] <-> sulfite [cytosol] + (s)-malate(2-) [mitochondrion]
   Genes: Slc25a10

149. malate transport, mitochondrial
   phosphate [mitochondrion] + (s)-malate(2-) [cytosol] <-> phosphate [cytosol] + (s)-malate(2-) [mitochondrion]
   Genes: Slc25a10

150. Malate:thiosulfate antiport, mitochondrial
   thiosulfate [mitochondrion] + (s)-malate(2-) [cytosol] <-> (s)-malate(2-) [mitochondrion] + thiosulfate [cytosol]
   Genes: Slc25a10

151. Isocitrate/malate carrier, mitochondrial
   isocitrate [mitochondrion] + (s)-malate(2-) [cytosol] <-> isocitrate [cytosol] + (s)-malate(2-) [mitochondrion]
   Genes: Slc25a1

152. Mitochondrial Carrier (MC) TCDB:2.A.29.7.2
   succinate [cytosol] + isocitrate [mitochondrion] <-> succinate [mitochondrion] + isocitrate [cytosol]
   Genes: Slc25a1

153. Mitochondrial Carrier (MC) TCDB:2.A.29.7.2
   isocitrate [mitochondrion] + oxalate [cytosol] <-> isocitrate [cytosol] + oxalate [mitochondrion]
   Genes: Slc25a1

154. Mitochondrial Carrier (MC) TCDB:2.A.29.7.2
   H+ [cytosol] + 2-oxoglutarate [mitochondrion] + isocitrate [cytosol] -> H+ [mitochondrion] + 2-oxoglutarate [cytosol] + isocitrate [mitochondrion]
   Genes: Slc25a1

155. Mitochondrial Carrier (MC) TCDB:2.A.29.2.7
   2-oxoglutarate [cytosol] + phosphate [mitochondrion] <-> 2-oxoglutarate [mitochondrion] + phosphate [cytosol]
   Genes: Slc25a10

156. Mitochondrial Carrier (MC) TCDB:2.A.29.7.2
   H+ [cytosol] + 2-oxoglutarate [mitochondrion] + citrate [cytosol] -> H+ [mitochondrion] + 2-oxoglutarate [cytosol] + citrate [mitochondrion]
   Genes: Slc25a1

157. Mitochondrial Carrier (MC) TCDB:2.A.29.2.1
   2-oxoglutarate [mitochondrion] + reduced glutathione [cytosol] <-> 2-oxoglutarate [cytosol] + reduced glutathione [mitochondrion]
   Genes: Slc25a11

158. Mitochondrial Carrier (MC) TCDB:2.A.29.2.7
   reduced glutathione [cytosol] + phosphate [mitochondrion] <-> phosphate [cytosol] + reduced glutathione [mitochondrion]
   Genes: Slc25a10

159. Mitochondrial Carrier (MC) TCDB:2.A.29.7.2
   isocitrate [mitochondrion] + phosphoenolpyruvate [cytosol] <-> isocitrate [cytosol] + phosphoenolpyruvate [mitochondrion]
   Genes: Slc25a1

160. Mitochondrial Carrier (MC) TCDB:2.A.29.7.2
   H+ [cytosol] + succinate [mitochondrion] + isocitrate [cytosol] -> H+ [mitochondrion] + succinate [cytosol] + isocitrate [mitochondrion]
   Genes: Slc25a1

161. Mitochondrial Carrier (MC) TCDB:2.A.29.2.2
   succinate [cytosol] + sulfite [mitochondrion] <-> succinate [mitochondrion] + sulfite [cytosol]
   Genes: Slc25a10

162. Sulfite/malonoate carrier, mitochondrial
   sulfite [mitochondrion] + malonate; propanedioate [cytosol] <-> sulfite [cytosol] + malonate; propanedioate [mitochondrion]
   Genes: Slc25a10

163. Pi/malonoate carrier, mitochondrial
   phosphate [mitochondrion] + malonate; propanedioate [cytosol] <-> phosphate [cytosol] + malonate; propanedioate [mitochondrion]
   Genes: Slc25a10

164. Sulfate/malonoate carrier, mitochondrial
   sulfate [mitochondrion] + malonate; propanedioate [cytosol] <-> sulfate [cytosol] + malonate; propanedioate [mitochondrion]
   Genes: Slc25a10

165. Mitochondrial Carrier (MC) TCDB:2.A.29.7.2
   H+ [cytosol] + succinate [mitochondrion] + citrate [cytosol] -> H+ [mitochondrion] + succinate [cytosol] + citrate [mitochondrion]
   Genes: Slc25a1

166. Mitochondrial Carrier (MC) TCDB:2.A.29.7.2
   H+ [cytosol] + isocitrate [cytosol] + (s)-malate(2-) [mitochondrion] -> H+ [mitochondrion] + isocitrate [mitochondrion] + (s)-malate(2-) [cytosol]
   Genes: Slc25a1

167. Mitochondrial Carrier (MC) TCDB:2.A.29.7.2
   H+ [cytosol] + isocitrate [cytosol] + oxalate [mitochondrion] -> H+ [mitochondrion] + isocitrate [mitochondrion] + oxalate [cytosol]
   Genes: Slc25a1

168. Mitochondrial Carrier (MC) TCDB:2.A.29.2.7
   phosphate [mitochondrion] + oxalate [cytosol] <-> phosphate [cytosol] + oxalate [mitochondrion]
   Genes: Slc25a10

169. Mitochondrial Carrier (MC) TCDB:2.A.29.7.2
   H+ [cytosol] + citrate [cytosol] + oxalate [mitochondrion] -> H+ [mitochondrion] + citrate [mitochondrion] + oxalate [cytosol]
   Genes: Slc25a1

170. Mitochondrial Carrier (MC) TCDB:2.A.29.7.2
   H+ [cytosol] + oxalate [mitochondrion] + cis-aconitate(3-); (1z)-prop-1-ene-1,2,3-tricarboxylat [cytosol] -> H+ [mitochondrion] + oxalate [cytosol] + cis-aconitate(3-); (1z)-prop-1-ene-1,2,3-tricarboxylat [mitochondrion]
   Genes: Slc25a1

171. Mitochondrial Carrier (MC) TCDB:2.A.29.7.2
   H+ [cytosol] + (s)-malate(2-) [mitochondrion] + cis-aconitate(3-); (1z)-prop-1-ene-1,2,3-tricarboxylat [cytosol] -> H+ [mitochondrion] + (s)-malate(2-) [cytosol] + cis-aconitate(3-); (1z)-prop-1-ene-1,2,3-tricarboxylat [mitochondrion]
   Genes: Slc25a1

172. L-glutamine transport via electroneutral transporter
   l-glutamine [cytosol] -> l-glutamine [mitochondrion]

173. glyoxylate transport, mitochondrial
   glyoxylate [cytosol] <-> glyoxylate [mitochondrion]

174. glycerol transport
   glycerol [cytosol] <-> glycerol [mitochondrion]

175. guanosine facilated transport in mitochondria
   guanosine [cytosol] <-> guanosine [mitochondrion]
   Genes: LOC100754792

176. GTP diffusion in mitochondrion
   gtp c10h12n5o14p3 [cytosol] <-> gtp c10h12n5o14p3 [mitochondrion]
   Genes: Slc25a36

177. Hydrogen sulfide diffusion between the cytosol and mitochondria
   hydrosulfide [cytosol] -> hydrosulfide [mitochondrion]

178. 7Alpha-Hydroxycholest-4-En-3-One 12Alpha-Hydroxylase
   (25r)-3alpha,7alpha,12alpha-trihydroxy-5beta-cholestan-26-oyl coenzyme a [cytosol] <-> (25r)-3alpha,7alpha,12alpha-trihydroxy-5beta-cholestan-26-oyl coenzyme a [mitochondrion]
   Genes: LOC100770995

179. Cholate Coenzyme A Ligase
   cholate c [mitochondrion] -> cholate c [cytosol]
   Genes: Slc27a5 or Slc27a2

180. Propanoyl Coenzyme A C-Acyltransferase
   3alpha,7alpha-dihydroxy-5beta-cholestanate [cytosol] <-> 3alpha,7alpha-dihydroxy-5beta-cholestanate [mitochondrion]
   Genes: LOC100754813 or Hadhb or Myo5b or Acaa2

181. HMR_5420
   iron (fe2+) [cytosol] -> iron (fe2+) [mitochondrion]
   Genes: Slc25a37 or Slc25a28

182. HMR 7757
   H+ [cytosol] + succinyl coenzyme a [cytosol] <-> H+ [mitochondrion] + succinyl-coa [mitochondrion]
   Genes: Dbi

183. HMR 7758
   H+ [cytosol] + choloyl-coa(4-) [cytosol] <-> H+ [mitochondrion] + choloyl-coa(4-) [mitochondrion]
   Genes: Dbi

184. Transport of Trans-Delta-2-Heptadecanoic Acid, Mitochondrial
   H+ [cytosol] + trans-delta-2-heptadecanoic acid [mitochondrion] -> H+ [mitochondrion] + trans-delta-2-heptadecanoic acid [cytosol]
   Genes: Ucp1

185. Uncoupling protein
   H+ [mitochondrial intermembrane space] -> H+ [mitochondrion]
   Genes: Slc25a14 or Ucp3 or Ucp3 or LOC100758980 or Slc25a14 or Ucp1 or Slc25a27

186. ITP diffusion in mitochondrion
   itp c10h11n4o14p3 [cytosol] <-> itp(3-) [mitochondrion]
   Genes: Slc25a36

187. L-lactate transport, mitochondrial
   H+ [cytosol] + (s)-lactate [cytosol] <-> H+ [mitochondrion] + (s)-lactate [mitochondrion]
   Genes: Slc16a1

188. transport of NAD into mitochondria
   NAD+ [cytosol] <-> NAD+ [mitochondrion]
   Genes: LOC100754521

189. sodium proton antiporter (H:NA is 1:1)
   H+ [mitochondrion] + sodium [cytosol] <-> H+ [cytosol] + sodium (1+) [mitochondrion]
   Genes: Slc9b2

190. calcium / sodium antiporter (1:3), mitochondrial
   3 sodium [cytosol] + calcium(2+) [mitochondrion] <-> calcium [cytosol] + 3 sodium (1+) [mitochondrion]
   Genes: Slc8a3 or Slc8a1 or Slc8a2

191. ADP, calcium cotransport
   adp c10h12n5o10p2 [cytosol] + calcium [cytosol] -> adp c10h12n5o10p2 [mitochondrion] + calcium(2+) [mitochondrion]
   Genes: Slc25a23 or Slc25a25

192. AMP, calcium cotransport
   amp c10h12n5o7p [cytosol] + calcium [cytosol] -> amp c10h12n5o7p [mitochondrion] + calcium(2+) [mitochondrion]
   Genes: Slc25a23 or Slc25a24 or Slc25a25

193. ATP, calcium cotransport
   atp c10h12n5o13p3 [cytosol] + calcium [cytosol] -> atp c10h12n5o13p3 [mitochondrion] + calcium(2+) [mitochondrion]
   Genes: Slc25a23 or Slc25a25

194. Transport of 2-hydroxyglutarate, Mitochondrial
   sodium [cytosol] + 2-hydroxyglutarate [cytosol] <-> sodium (1+) [mitochondrion] + 2-hydroxyglutarate [mitochondrion]

195. phosphatidylcholine flippase
   atp c10h12n5o13p3 [cytosol] + h2o [cytosol] + phosphatidylcholine [mitochondrion] -> H+ [cytosol] + phosphate [cytosol] + adp c10h12n5o10p2 [cytosol] + phosphatidylcholine [cytosol]
   Genes: (Atp8a1 or Atp8a2 or Atp8b1 or Atp8b2 or Atp8b3 or Atp8b4 or Atp9b or Atp10a or Atp10b or Atp11a or Atp11b or Atp11c) and (Tmem30a or Tmem30b)

196. Heme transport to cytosol via ABC system
   atp c10h12n5o13p3 [cytosol] + h2o [cytosol] + protoheme c34h30fen4o4 [mitochondrion] -> H+ [cytosol] + phosphate [cytosol] + adp c10h12n5o10p2 [cytosol] + protoheme c34h30fen4o4 [cytosol]
   Genes: Abcb7

197. Transport of Phenylpyruvate via Proton Symport, Mitochondrial
   H+ [mitochondrion] + phenylpyruvate [mitochondrion] <-> H+ [cytosol] + phenylpyruvate [cytosol]
   Genes: Mpc1 or Mpc2

198. phosphate transporter, mitochondrial
   H+ [cytosol] + phosphate [cytosol] <-> H+ [mitochondrion] + phosphate [mitochondrion]
   Genes: Slc25a3

199. Postulated transport reaction
   9-octadecenoyl-coa; cis-9-octadecenoyl-coa [cytosol] <-> 9-octadecenoyl-coa; cis-9-octadecenoyl-coa [mitochondrion]

200. phosphatidylserine flippase
   atp c10h12n5o13p3 [cytosol] + h2o [cytosol] + phosphatidylserine [cytosol] -> H+ [cytosol] + phosphate [cytosol] + adp c10h12n5o10p2 [cytosol] + phosphatidylserine [mitochondrion]
   Genes: Atp8a2 or Atp10a or Atp8a1

201. pyruvate mitochondrial transport via proton symport
   H+ [cytosol] + pyruvate [cytosol] <-> pyruvate [mitochondrion] + H+ [mitochondrion]
   Genes: Slc16a1

202. pyruvate transport, mitochondrial
   pyruvate [cytosol] <-> pyruvate [mitochondrion]
   Genes: Mpc1 and Mpc2

203. SameRxns016
   octadecenoate (n-c18:1); cis-9-octadecenoate [mitochondrion] <-> octadecenoate (n-c18:1) [extracellular space]

204. SameRxns017
   behenate, docosanoate [mitochondrion] <-> behenate, docosanoate [extracellular space]

205. SameRxns023
   hexacosanoyl-coa (n-c26:0coa) [mitochondrion] <-> hexacosanoyl coa n c260coa c47h82n7o17p3s [cytosol]

206. SameRxns024
   lignocerate; tetracosanoic acid [mitochondrion] <-> lignoceric acid [cytosol]

207. SameRxns026
   nervonyl coa; (z)-tetracos-15-enoyl coa [mitochondrion] <-> nervonyl coenzyme a [cytosol]

208. SameRxns029
   tetracosapentaenoyl coenzyme a, n-3 [mitochondrion] <-> tetracosapentaenoyl coenzyme a, n-3 [cytosol]

209. SameRxns032
   octadecanoate (n-c18:0) [mitochondrion] <-> octadecanoate (n-c18:0) [extracellular space]

210. SameRxns033
   arachidate [mitochondrion] <-> arachidic acid [extracellular space]

211. SameRxns088
   nmn c11h14n2o8p [mitochondrion] <-> nmn c11h14n2o8p [cytosol]

212. SameRxns090
   nicotinate d-ribonucleotide [mitochondrion] <-> nicotinate d-ribonucleotide [cytosol]

213. SameRxns091
   deamino-nad+ [mitochondrion] <-> deamino-nad+ [cytosol]

214. SameRxns100
   didp; 2'-deoxyinosine-5'-diphosphate(3-) [mitochondrion] <-> didp; 2'-deoxyinosine-5'-diphosphate(3-) [cytosol]

215. SameRxns101
   ditp(4-) [mitochondrion] <-> ditp(4-) [cytosol]

216. SameRxns102
   idp(3-) [mitochondrion] <-> idp c10h11n4o11p2 [cytosol]

217. thymd transport
   thymidine c10h14n2o5 [cytosol] <-> thymidine c10h14n2o5 [mitochondrion]
   Genes: LOC100754792

218. Uridine facilitated transport in mitochondria
   uridine [cytosol] <-> uridine [mitochondrion]
   Genes: LOC100754792

219. UTP diffusion in mitochondrion
   Uridine 5'-triphosphate [cytosol] <-> Uridine 5'-triphosphate [mitochondrion]
   Genes: Slc25a36

220. transport of ubiquinol into cytosol
   ubiquinol-10 [mitochondrion] <-> ubiquinol-10 [cytosol]

221. transport of ubiquinone into mitochondria
   ubiquinone-10 [cytosol] <-> ubiquinone-10 [mitochondrion]

222. Postulated transport reaction
   3-phospho-d-glycerate [mitochondrion] -> 3-phospho-d-glycerate [cytosol]

223. Folate facilitated diffusion, mitochondrial
   folate [cytosol] -> folate [mitochondrion]
   Genes: Slc25a32

224. Facilitated diffusion
   pantetheine [mitochondrion] <-> pantetheine [cytosol]

225. Tyrosine Vesicular transport
   l-tyrosine [cytosol] -> l-tyrosine [mitochondrion]

226. Transport reaction
   l-serine [cytosol] <-> l-serine [mitochondrion]

227. Transport reaction
   l-cysteine [cytosol] -> l-cysteine [mitochondrion]

228. Transport reaction
   H+ [cytosol] + l-phenylalanine [mitochondrion] -> H+ [mitochondrion] + l-phenylalanine [cytosol]

229. Transport of trans-vaccenate, mitochondrial
   trans-vaccenate [peroxisome] <-> trans-vaccenate [mitochondrion]

230. Transport of cervonic acid, mitochondrial
   cervonic acid, c22:6 n-3 [peroxisome] <-> cervonic acid, c22:6 n-3 [mitochondrion]

231. Transport of c8:1fatty acyl-carnitine, mitochondrial
   c8:1fatty acyl-carnitine, derived from c18:4 [peroxisome] <-> c8:1fatty acyl-carnitine, derived from c18:4 [mitochondrion]

232. HMR 8505
   (s)-lactaldehyde [cytosol] <-> (s)-lactaldehyde [mitochondrion]

233. HMR 8510
   (r)-s-lactoylglutathionate(1-) [cytosol] <-> (r)-s-lactoylglutathionate(1-) [mitochondrion]

234. Transport of Phosphatidyl Glycerol Phosphate, Mitochondrial
   phosphatidyl glycerol phosphate [mitochondrion] <-> phosphatidyl glycerol phosphate [cytosol]

235. Transport of Phosphatidylglycerol, Endoplasmatic Reticulum
   phosphatidylglycerol(1-) [mitochondrion] <-> phosphatidylglycerol(1-) [cytosol]

236. HMR 0587
   cardiolipin [cytosol] <-> cardiolipin [mitochondrion]

237. cysteinesulfinate-aspartate mitochondrial shuttle
   l-aspartate(1-) [cytosol] + 3-sulfino-l-alanine [mitochondrion] <-> l-aspartate(1-) [mitochondrion] + 3-sulfino-l-alanine [cytosol]
   Genes: Slc25a13 or Slc25a12

238. aspartate-glutamate mitochondrial shuttle
   H+ [cytosol] + l-aspartate(1-) [mitochondrion] + l-glutamate(1-) [cytosol] <-> l-aspartate(1-) [cytosol] + H+ [mitochondrion] + l-glutamate(1-) [mitochondrion]
   Genes: Slc25a12 or Slc25a13

239. L-glutamate reversible transport via proton symport, mitochondrial
   H+ [cytosol] + l-glutamate(1-) [cytosol] <-> H+ [mitochondrion] + l-glutamate(1-) [mitochondrion]
   Genes: Slc25a18 or Slc25a22

240. Facilitated diffusion
   l-glutamate(1-) [mitochondrion] + l-proline [cytosol] <-> l-glutamate(1-) [cytosol] + l-proline [mitochondrion]

241. HMR 3864
   H+ [cytosol] + l-glutamate(1-) [cytosol] + 3-sulfino-l-alanine [mitochondrion] -> H+ [mitochondrion] + l-glutamate(1-) [mitochondrion] + 3-sulfino-l-alanine [cytosol]
   Genes: Slc25a13 or Slc25a12

242. dADP transport via dCDP antiport
   dadp c10h12n5o9p2 [cytosol] + dcdp c9h12n3o10p2 [mitochondrion] <-> dadp c10h12n5o9p2 [mitochondrion] + dcdp c9h12n3o10p2 [cytosol]
   Genes: Slc25a19

243. dADP transport via dGDP antiport
   dadp c10h12n5o9p2 [cytosol] + dgdp c10h12n5o10p2 [mitochondrion] <-> dgdp c10h12n5o10p2 [cytosol] + dadp c10h12n5o9p2 [mitochondrion]
   Genes: Slc25a19

244. dUTP transport via dADP antiport
   dadp c10h12n5o9p2 [mitochondrion] + dutp c9h11n2o14p3 [cytosol] -> dadp c10h12n5o9p2 [cytosol] + dutp c9h11n2o14p3 [mitochondrion]
   Genes: Slc25a19

245. dADP transport via ADP antiport
   adp c10h12n5o10p2 [mitochondrion] + dadp c10h12n5o9p2 [cytosol] -> adp c10h12n5o10p2 [cytosol] + dadp c10h12n5o9p2 [mitochondrion]
   Genes: Slc25a19

246. dTTP transport via dADP antiport
   dadp c10h12n5o9p2 [mitochondrion] + dttp c10h13n2o14p3 [cytosol] -> dadp c10h12n5o9p2 [cytosol] + dttp c10h13n2o14p3 [mitochondrion]
   Genes: Slc25a19

247. dADP transport via ATP antiport
   atp c10h12n5o13p3 [mitochondrion] + dadp c10h12n5o9p2 [cytosol] -> atp c10h12n5o13p3 [cytosol] + dadp c10h12n5o9p2 [mitochondrion]
   Genes: Slc25a19

248. dCTP transport via dADP antiport
   dctp c9h12n3o13p3 [cytosol] + dadp c10h12n5o9p2 [mitochondrion] -> dadp c10h12n5o9p2 [cytosol] + dctp c9h12n3o13p3 [mitochondrion]
   Genes: Slc25a19

249. dADP transport via dUDP antiport
   dadp c10h12n5o9p2 [cytosol] + dudp c9h11n2o11p2 [mitochondrion] <-> dadp c10h12n5o9p2 [mitochondrion] + dudp c9h11n2o11p2 [cytosol]
   Genes: Slc25a19

250. dGTP transport via dADP antiport
   dgtp c10h12n5o13p3 [cytosol] + dadp c10h12n5o9p2 [mitochondrion] -> dadp c10h12n5o9p2 [cytosol] + dgtp c10h12n5o13p3 [mitochondrion]
   Genes: Slc25a19

251. dADP transport via dTDP antiport
   dadp c10h12n5o9p2 [cytosol] + dtdp c10h13n2o11p2 [mitochondrion] <-> dadp c10h12n5o9p2 [mitochondrion] + dtdp c10h13n2o11p2 [cytosol]
   Genes: Slc25a19

252. dATP transport via dADP antiport
   datp c10h12n5o12p3 [cytosol] + dadp c10h12n5o9p2 [mitochondrion] -> dadp c10h12n5o9p2 [cytosol] + datp c10h12n5o12p3 [mitochondrion]
   Genes: Slc25a19

253. dUDP transport via dTDP antiport
   dtdp c10h13n2o11p2 [mitochondrion] + dudp c9h11n2o11p2 [cytosol] <-> dtdp c10h13n2o11p2 [cytosol] + dudp c9h11n2o11p2 [mitochondrion]
   Genes: Slc25a19

254. dTDP transport via ATP antiport
   atp c10h12n5o13p3 [mitochondrion] + dtdp c10h13n2o11p2 [cytosol] -> atp c10h12n5o13p3 [cytosol] + dtdp c10h13n2o11p2 [mitochondrion]
   Genes: Slc25a19

255. dTDP transport via dGTP antiport
   dgdp c10h12n5o10p2 [mitochondrion] + dtdp c10h13n2o11p2 [cytosol] <-> dgdp c10h12n5o10p2 [cytosol] + dtdp c10h13n2o11p2 [mitochondrion]
   Genes: Slc25a19

256. dUDP transport via dGDP antiport
   dgdp c10h12n5o10p2 [mitochondrion] + dudp c9h11n2o11p2 [cytosol] <-> dgdp c10h12n5o10p2 [cytosol] + dudp c9h11n2o11p2 [mitochondrion]
   Genes: Slc25a19

257. dCDP transport via dGDP antiport
   dcdp c9h12n3o10p2 [cytosol] + dgdp c10h12n5o10p2 [mitochondrion] <-> dgdp c10h12n5o10p2 [cytosol] + dcdp c9h12n3o10p2 [mitochondrion]
   Genes: Slc25a19

258. dUDP transport via dCDP antiport
   dcdp c9h12n3o10p2 [mitochondrion] + dudp c9h11n2o11p2 [cytosol] <-> dcdp c9h12n3o10p2 [cytosol] + dudp c9h11n2o11p2 [mitochondrion]
   Genes: Slc25a19

259. dTDP transport via dCDP antiport
   dcdp c9h12n3o10p2 [mitochondrion] + dtdp c10h13n2o11p2 [cytosol] <-> dcdp c9h12n3o10p2 [cytosol] + dtdp c10h13n2o11p2 [mitochondrion]
   Genes: Slc25a19

260. dCDP transport via ADP antiport
   adp c10h12n5o10p2 [mitochondrion] + dcdp c9h12n3o10p2 [cytosol] -> adp c10h12n5o10p2 [cytosol] + dcdp c9h12n3o10p2 [mitochondrion]
   Genes: Slc25a19

261. dATP transport via dCDP antiport
   datp c10h12n5o12p3 [cytosol] + dcdp c9h12n3o10p2 [mitochondrion] -> datp c10h12n5o12p3 [mitochondrion] + dcdp c9h12n3o10p2 [cytosol]
   Genes: Slc25a19

262. dCDP transport via ATP antiport
   atp c10h12n5o13p3 [mitochondrion] + dcdp c9h12n3o10p2 [cytosol] -> atp c10h12n5o13p3 [cytosol] + dcdp c9h12n3o10p2 [mitochondrion]
   Genes: Slc25a19

263. dUTP transport via dCDP antiport
   dcdp c9h12n3o10p2 [mitochondrion] + dutp c9h11n2o14p3 [cytosol] -> dcdp c9h12n3o10p2 [cytosol] + dutp c9h11n2o14p3 [mitochondrion]
   Genes: Slc25a19

264. dTTP transport via dCDP antiport
   dcdp c9h12n3o10p2 [mitochondrion] + dttp c10h13n2o14p3 [cytosol] -> dcdp c9h12n3o10p2 [cytosol] + dttp c10h13n2o14p3 [mitochondrion]
   Genes: Slc25a19

265. dCTP transport via dCDP antiport
   dctp c9h12n3o13p3 [cytosol] + dcdp c9h12n3o10p2 [mitochondrion] -> dctp c9h12n3o13p3 [mitochondrion] + dcdp c9h12n3o10p2 [cytosol]
   Genes: Slc25a19

266. dGTP transport via dCDP antiport
   dgtp c10h12n5o13p3 [cytosol] + dcdp c9h12n3o10p2 [mitochondrion] -> dgtp c10h12n5o13p3 [mitochondrion] + dcdp c9h12n3o10p2 [cytosol]
   Genes: Slc25a19

267. dUTP transport via dTDP antiport
   dtdp c10h13n2o11p2 [mitochondrion] + dutp c9h11n2o14p3 [cytosol] -> dtdp c10h13n2o11p2 [cytosol] + dutp c9h11n2o14p3 [mitochondrion]
   Genes: Slc25a19

268. dTDP transport via ADP antiport
   adp c10h12n5o10p2 [mitochondrion] + dtdp c10h13n2o11p2 [cytosol] -> adp c10h12n5o10p2 [cytosol] + dtdp c10h13n2o11p2 [mitochondrion]
   Genes: Slc25a19

269. dTTP transport via dTDP antiport
   dtdp c10h13n2o11p2 [mitochondrion] + dttp c10h13n2o14p3 [cytosol] -> dtdp c10h13n2o11p2 [cytosol] + dttp c10h13n2o14p3 [mitochondrion]
   Genes: Slc25a19

270. dATP transport via dTDP antiport
   datp c10h12n5o12p3 [cytosol] + dtdp c10h13n2o11p2 [mitochondrion] -> datp c10h12n5o12p3 [mitochondrion] + dtdp c10h13n2o11p2 [cytosol]
   Genes: Slc25a19

271. dGTP transport via dTDP antiport
   dgtp c10h12n5o13p3 [cytosol] + dtdp c10h13n2o11p2 [mitochondrion] -> dgtp c10h12n5o13p3 [mitochondrion] + dtdp c10h13n2o11p2 [cytosol]
   Genes: Slc25a19

272. dUTP transport via dUDP antiport
   dudp c9h11n2o11p2 [mitochondrion] + dutp c9h11n2o14p3 [cytosol] -> dudp c9h11n2o11p2 [cytosol] + dutp c9h11n2o14p3 [mitochondrion]
   Genes: Slc25a19

273. dUDP transport via ADP antiport
   adp c10h12n5o10p2 [mitochondrion] + dudp c9h11n2o11p2 [cytosol] -> adp c10h12n5o10p2 [cytosol] + dudp c9h11n2o11p2 [mitochondrion]
   Genes: Slc25a19

274. dTTP transport via dUDP antiport
   dudp c9h11n2o11p2 [mitochondrion] + dttp c10h13n2o14p3 [cytosol] -> dudp c9h11n2o11p2 [cytosol] + dttp c10h13n2o14p3 [mitochondrion]
   Genes: Slc25a19

275. dUDP transport via ATP antiport
   atp c10h12n5o13p3 [mitochondrion] + dudp c9h11n2o11p2 [cytosol] -> atp c10h12n5o13p3 [cytosol] + dudp c9h11n2o11p2 [mitochondrion]
   Genes: Slc25a19

276. dATP transport via dUDP antiport
   datp c10h12n5o12p3 [cytosol] + dudp c9h11n2o11p2 [mitochondrion] -> datp c10h12n5o12p3 [mitochondrion] + dudp c9h11n2o11p2 [cytosol]
   Genes: Slc25a19

277. dCTP transport via dUDP antiport
   dctp c9h12n3o13p3 [cytosol] + dudp c9h11n2o11p2 [mitochondrion] -> dctp c9h12n3o13p3 [mitochondrion] + dudp c9h11n2o11p2 [cytosol]
   Genes: Slc25a19

278. dGTP transport via dUDP antiport
   dgtp c10h12n5o13p3 [cytosol] + dudp c9h11n2o11p2 [mitochondrion] -> dgtp c10h12n5o13p3 [mitochondrion] + dudp c9h11n2o11p2 [cytosol]
   Genes: Slc25a19

279. dGDP transport via ATP antiport
   atp c10h12n5o13p3 [mitochondrion] + dgdp c10h12n5o10p2 [cytosol] -> atp c10h12n5o13p3 [cytosol] + dgdp c10h12n5o10p2 [mitochondrion]
   Genes: Slc25a19

280. dUTP transport via dGDP antiport
   dgdp c10h12n5o10p2 [mitochondrion] + dutp c9h11n2o14p3 [cytosol] -> dgdp c10h12n5o10p2 [cytosol] + dutp c9h11n2o14p3 [mitochondrion]
   Genes: Slc25a19

281. Mitochondrial Carrier (MC) TCDB:2.A.29.16.1
   adp c10h12n5o10p2 [mitochondrion] + dgdp c10h12n5o10p2 [cytosol] -> adp c10h12n5o10p2 [cytosol] + dgdp c10h12n5o10p2 [mitochondrion]
   Genes: Slc25a19

282. dTTP transport via dGDP antiport
   dgdp c10h12n5o10p2 [mitochondrion] + dttp c10h13n2o14p3 [cytosol] -> dgdp c10h12n5o10p2 [cytosol] + dttp c10h13n2o14p3 [mitochondrion]
   Genes: Slc25a19

283. dCTP transport via dGDP antiport
   dctp c9h12n3o13p3 [cytosol] + dgdp c10h12n5o10p2 [mitochondrion] -> dgdp c10h12n5o10p2 [cytosol] + dctp c9h12n3o13p3 [mitochondrion]
   Genes: Slc25a19

284. dGTP transport via dGDP antiport
   dgtp c10h12n5o13p3 [cytosol] + dgdp c10h12n5o10p2 [mitochondrion] -> dgdp c10h12n5o10p2 [cytosol] + dgtp c10h12n5o13p3 [mitochondrion]
   Genes: Slc25a19

285. dATP transport via dGDP antiport
   datp c10h12n5o12p3 [cytosol] + dgdp c10h12n5o10p2 [mitochondrion] -> dgdp c10h12n5o10p2 [cytosol] + datp c10h12n5o12p3 [mitochondrion]
   Genes: Slc25a19

286. HMR_2116
   H+ [cytosol] + calciol; (+)-vitamin d3 [cytosol] <-> H+ [mitochondrion] + calciol; (+)-vitamin d3 [mitochondrion]
   Genes: Fosl1

287. Vitamin D3 transport from mitochondria
   calciol; (+)-vitamin d3 [mitochondrion] <-> calciol; (+)-vitamin d3 [cytosol]
   Genes: Fosl1

288. TCDB:2.A.1.13.5 TCDB:2.A.1.13.1
   H+ [cytosol] + 2-oxobutanoate [cytosol] -> H+ [mitochondrion] + 2-oxobutanoate [mitochondrion]
   Genes: Slc16a7 or Slc16a1

289. TCDB:2.A.1.13.5 TCDB:2.A.1.13.1
   H+ [cytosol] + 2-oxobutanoate [mitochondrion] -> H+ [mitochondrion] + 2-oxobutanoate [cytosol]
   Genes: Slc16a7 or Slc16a1